fatty acid beta-oxidation II (peroxisome) in [Clostridium] innocuum
Subsystem of I46 (AGStecher/OMM12-Resource), a genome-scale metabolic model of [Clostridium] innocuum. It holds 65 reactions and 5 genes.

- CoA + 3-Oxoadipyl-CoA => Acetyl-CoA + Succinyl-CoA in the cytosol. Succinyl-CoA:acetyl-CoA C-acyltransferase (EC 2.3.1.9, 2.3.1.16), encoded by QQR26025_1 or QQR26026_1. KEGG R00829; MetaNetX MNXR94967.
- Acetyl-CoA + Propionyl-CoA <=> CoA + 2-Methylacetoacetyl-CoA in the cytosol. acetyl-CoA:propanoyl-CoA 2-C-acetyltransferase (EC 2.3.1.9, 2.3.1.16), encoded by QQR26025_1 or QQR26026_1. KEGG R00927; MetaNetX MNXR95195.
- Acetyl-CoA + Butyryl-CoA <=> CoA + 3-Oxohexanoyl-CoA in the cytosol. butanoyl-CoA:acetyl-CoA C-butanoyltransferase (EC 2.3.1.9, 2.3.1.16), encoded by QQR26025_1 or QQR26026_1. KEGG R01177; MetaNetX MNXR95196.
- NAD + (S)-Hydroxyhexanoyl-CoA <=> H+ + NADH + 3-Oxohexanoyl-CoA in the cytosol. (S)-Hydroxyhexanoyl-CoA:NAD+ oxidoreductase (EC 1.1.1.35), encoded by QQR26030_1. KEGG R04748; MetaNetX MNXR100543.
- Acetyl-CoA + Octanoyl-CoA <=> CoA + 3-Oxodecanoyl-CoA in the cytosol. Octanoyl-CoA:acetyl-CoA C-acyltransferase (EC 2.3.1.9, 2.3.1.16), encoded by QQR26025_1 or QQR26026_1. KEGG R03778; MetaNetX MNXR95198.
- NAD + (S)-Hydroxydecanoyl-CoA <=> H+ + NADH + 3-Oxodecanoyl-CoA in the cytosol. (S)-Hydroxydecanoyl-CoA:NAD+ oxidoreductase (EC 1.1.1.35), encoded by QQR26030_1. KEGG R04743; MetaNetX MNXR100545.
- Acetyl-CoA + Myristoyl-CoA <=> CoA + 3-Oxopalmitoyl-CoA in the cytosol. myristoyl-CoA:acetylCoA C-myristoyltransferase (EC 2.3.1.9, 2.3.1.16), encoded by QQR26025_1 or QQR26026_1. KEGG R03991; MetaNetX MNXR95203.
- NAD + (S)-3-Hydroxyhexadecanoyl-CoA <=> H+ + NADH + 3-Oxopalmitoyl-CoA in the cytosol. (S)-3-Hydroxyhexadecanoyl-CoA:NAD+ oxidoreductase (EC 1.1.1.35), encoded by QQR26030_1. KEGG R04737; MetaNetX MNXR100548.
- Acetyl-CoA + Decanoyl-CoA <=> CoA + 3-Oxododecanoyl-CoA in the cytosol. Decanoyl-CoA:acetyl-CoA C-acyltransferase (EC 2.3.1.9, 2.3.1.16), encoded by QQR26025_1 or QQR26026_1. KEGG R04742; MetaNetX MNXR95200.
- NAD + (S)-3-Hydroxydodecanoyl-CoA <=> H+ + NADH + 3-Oxododecanoyl-CoA in the cytosol. (S)-3-Hydroxydodecanoyl-CoA:NAD+ oxidoreductase (EC 1.1.1.35), encoded by QQR26030_1. KEGG R04741; MetaNetX MNXR100546.
- Acetyl-CoA + Hexanoyl-CoA <=> CoA + 3-Oxooctanoyl-CoA in the cytosol. Hexanoyl-CoA:acetyl-CoA C-acyltransferase (EC 2.3.1.9, 2.3.1.16), encoded by QQR26025_1 or QQR26026_1. KEGG R04747; MetaNetX MNXR109092.
- NAD + (S)-Hydroxyoctanoyl-CoA <=> H+ + NADH + 3-Oxooctanoyl-CoA in the cytosol. (S)-Hydroxyoctanoyl-CoA:NAD+ oxidoreductase (EC 1.1.1.35), encoded by QQR26030_1. KEGG R04745; MetaNetX MNXR100544.
- CoA + Benzoyl acetyl-CoA <=> H+ + Acetyl-CoA + Benzoyl-CoA in the cytosol. rxn03796 (EC 2.3.1.9, 2.3.1.16), encoded by QQR26025_1 or QQR26026_1. KEGG R05506; MetaNetX MNXR109642.
- Acetyl-CoA + Acyl-CoA <=> CoA + 3-Oxoacyl-CoA in the cytosol. Acyl-CoA:acetyl-CoA C-acyltransferase (EC 2.3.1.9, 2.3.1.16), encoded by QQR26025_1 or QQR26026_1. KEGG R00391; MetaNetX MNXR100928.
- NAD + (S)-3-Hydroxyacyl-CoA <=> H+ + NADH + 3-Oxoacyl-CoA in the cytosol. (3S)-3-Hydroxyacyl-CoA:NAD+ oxidoreductase (EC 1.1.1.35), encoded by QQR26030_1. KEGG R01778; MetaNetX MNXR100551.
- Acetyl-CoA + Lauroyl-CoA <=> CoA + 3-Oxotetradecanoyl-CoA in the cytosol. Lauroyl-CoA:acetyl-CoA C-acyltransferase (EC 2.3.1.9, 2.3.1.16), encoded by QQR26025_1 or QQR26026_1. KEGG R03858; MetaNetX MNXR95201.
- H+ + NADH + 3-Oxotetradecanoyl-CoA => NAD + (S)-3-Hydroxytetradecanoyl-CoA in the cytosol. (S)-3-Hydroxytetradecanoyl-CoA:NAD+ oxidoreductase (EC 1.1.1.35), encoded by QQR26030_1. KEGG R04739; MetaNetX MNXR100547.
- (S)-3-Hydroxytetradecanoyl-CoA <=> H2O + (2E)-Tetradecenoyl-CoA in the cytosol. (S)-3-Hydroxytetradecanoyl-CoA hydro-lyase (EC 4.2.1.74), encoded by QQR26031_1. KEGG R04740; MetaNetX MNXR97891.
- Acetyl-CoA + OPC6-CoA <=> CoA + 3-Oxo-OPC8-CoA in the cytosol. rxn07681 (EC 2.3.1.9, 2.3.1.16), encoded by QQR26025_1 or QQR26026_1. KEGG R07891; MetaNetX MNXR111474.
- NAD + 3-Hydroxy-OPC8-CoA <=> H+ + NADH + 3-Oxo-OPC8-CoA in the cytosol. rxn07680 (EC 1.1.1.35), encoded by QQR26030_1. KEGG R07890; MetaNetX MNXR111473.
- Acetyl-CoA + OPC4-CoA <=> CoA + 3-Oxo-OPC6-CoA in the cytosol. rxn07685 (EC 2.3.1.9, 2.3.1.16), encoded by QQR26025_1 or QQR26026_1. KEGG R07895; MetaNetX MNXR111478.
- NAD + 3-Hydroxy-OPC6-CoA <=> H+ + NADH + 3-Oxo-OPC6-CoA in the cytosol. rxn07684 (EC 1.1.1.35), encoded by QQR26030_1. KEGG R07894; MetaNetX MNXR111477.
- Acetyl-CoA + (+)-7-Isojasmonic acid CoA <=> CoA + 3-Oxo-OPC4-CoA in the cytosol. rxn07689 (EC 2.3.1.9, 2.3.1.16), encoded by QQR26025_1 or QQR26026_1. KEGG R07899; MetaNetX MNXR111482.
- NAD + 3-Hydroxy-OPC4-CoA <=> H+ + NADH + 3-Oxo-OPC4-CoA in the cytosol. rxn07688 (EC 1.1.1.35), encoded by QQR26030_1. KEGG R07898; MetaNetX MNXR111481.
- Acetyl-CoA + (4Z,7Z,10Z,13Z,16Z,19Z)-Docosahexaenoyl-CoA <=> CoA + (6Z,9Z,12Z,15Z,18Z,21Z)-3-Oxotetracosahexa-6,9,12,15,18,21-enoyl-CoA in the cytosol. rxn07727 (EC 2.3.1.9, 2.3.1.16), encoded by QQR26025_1 or QQR26026_1. KEGG R07937; MetaNetX MNXR111520.
- Acetyl-CoA + (4Z,7Z,10Z,13Z,16Z)-Docosapentaenoyl-CoA <=> CoA + (6Z,9Z,12Z,15Z,18Z)-3-Oxotetracosapenta-6,9,12,15,18-enoyl-CoA in the cytosol. rxn07743 (EC 2.3.1.9, 2.3.1.16), encoded by QQR26025_1 or QQR26026_1. KEGG R07953; MetaNetX MNXR111536.
- CoA + 7-Methyl-3-oxo-6-octenoyl-CoA <=> Acetyl-CoA + 5-Methylhex-4-enoyl-CoA in the cytosol. 7-methyl-3-oxo-6-octenoyl-CoA:acetyl-CoA C-acyltransferase (EC 2.3.1.9, 2.3.1.16), encoded by QQR26025_1 or QQR26026_1. KEGG R08091; MetaNetX MNXR111670.
- CoA + 5-Methyl-3-oxo-4-hexenoyl-CoA <=> H+ + Acetyl-CoA + Dimethylacryloyl-CoA in the cytosol. 3-methylcrotonyl-CoA:acetyl-CoA C-acyltransferase (EC 2.3.1.9, 2.3.1.16), encoded by QQR26025_1 or QQR26026_1. KEGG R08095; MetaNetX MNXR111674.
- 3-Hydroxyisovaleryl-CoA <=> H2O + H+ + Dimethylacryloyl-CoA in the cytosol. 3-Hydroxyisopentyl-CoA hydro-lyase (EC 4.2.1.17), encoded by QQR26031_1. KEGG R04137; MetaNetX MNXR97882.
- NAD + (S)-3-Hydroxybutyryl-CoA <=> H+ + NADH + Acetoacetyl-CoA in the cytosol. (S)-3-Hydroxybutanoyl-CoA:NAD+ oxidoreductase (EC 1.1.1.35), encoded by QQR26030_1. KEGG R01975; MetaNetX MNXR100541.
- 3-Hydroxypropanoyl-CoA <=> H2O + Acrylyl-CoA in the cytosol. 3-Hydroxypropionyl-CoA hydro-lyase (EC 4.2.1.116), encoded by QQR26031_1. KEGG R03045; MetaNetX MNXR100691.
- (S)-3-Hydroxydodecanoyl-CoA <=> H2O + (2E)-Dodecenoyl-CoA in the cytosol. (S)-3-Hydroxydodecanoyl-CoA hydro-lyase (EC 4.2.1.74), encoded by QQR26031_1. KEGG R04170; MetaNetX MNXR97890.
- 2-methyl-3-hydroxy-butyryl-CoA <=> H2O + Tiglyl-CoA in the cytosol. (2S,3S)-3-Hydroxy-2-methylbutanoyl-CoA hydro-liase (EC 4.2.1.17), encoded by QQR26031_1. KEGG R04204; MetaNetX MNXR97894.
- H2O + H+ + Tiglyl-CoA <=> 3-Hydroxy-2-methyl-butyryl-CoA in the cytosol. Enoyl-CoA-hydratase-1 (EC 4.2.1.17), encoded by QQR26031_1.
- H2O + Methacrylyl-CoA <=> (S)-3-Hydroxyisobutyryl-CoA in the cytosol. (S)-3-Hydroxyisobutyryl-CoA hydro-lyase (EC 4.2.1.17), encoded by QQR26031_1. MetaNetX MNXR97885.
- (S)-3-Hydroxyhexadecanoyl-CoA <=> H2O + (2E)-Hexadecenoyl-CoA in the cytosol. (S)-3-Hydroxyhexadecanoyl-CoA hydro-lyase (EC 4.2.1.74), encoded by QQR26031_1. KEGG R04738; MetaNetX MNXR97892.
- (S)-Hydroxydecanoyl-CoA <=> H2O + (2E)-Decenoyl-CoA in the cytosol. (S)-Hydroxydecanoyl-CoA hydro-lyase (EC 4.2.1.74), encoded by QQR26031_1. KEGG R04744; MetaNetX MNXR97889.
- (S)-Hydroxyoctanoyl-CoA <=> H2O + (2E)-Octenoyl-CoA in the cytosol. (S)-Hydroxyoctanoyl-CoA hydro-lyase (EC 4.2.1.74), encoded by QQR26031_1. KEGG R04746; MetaNetX MNXR97888.
- (S)-Hydroxyhexanoyl-CoA <=> H2O + (2E)-Hexenoyl-CoA in the cytosol. (S)-Hydroxyhexanoyl-CoA hydro-lyase (EC 4.2.1.74), encoded by QQR26031_1. KEGG R04749; MetaNetX MNXR97886.
- NAD + 3alpha,7alpha,24-Trihydroxy-5beta-cholestanoyl-CoA <=> H+ + NADH + 3alpha,7alpha-Dihydroxy-5beta-24-oxocholestanoyl-CoA in the cytosol. 3alpha,7alpha,24-trihydroxy-5beta-cholestanoyl-CoA:NAD+ oxidoreductase (EC 1.1.1.35), encoded by QQR26030_1. KEGG R04810; MetaNetX MNXR109134.
- CoA + 3alpha,7alpha-Dihydroxy-5beta-24-oxocholestanoyl-CoA => Propionyl-CoA + Chenodeoxyglycocholoyl-CoA in the cytosol. acetyl-CoA C-acyltransferase, putative / 3-ketoacyl-CoA thiolase, putative (EC 2.3.1.9, 2.3.1.16), encoded by QQR26025_1 or QQR26026_1.
- NAD + 3alpha,7alpha,12alpha,24-Tetrahydroxy-5beta-cholestanoyl-CoA <=> H+ + NADH + 3alpha,7alpha,12alpha-Trihydroxy-5beta-24-oxocholestanoyl-CoA in the cytosol. 3alpha,7alpha,12alpha,24-tetrahydroxy-5beta-cholestanoyl-CoA:NAD+ oxidoreductase (EC 1.1.1.35), encoded by QQR26030_1. KEGG R04812; MetaNetX MNXR109136.
- NAD + (24R,25R)-3alpha,7alpha,12alpha,24-Tetrahydroxy-5beta-cholestan-26- oyl-CoA <=> H+ + NADH + 3alpha,7alpha,12alpha-Trihydroxy-5beta-24-oxocholestanoyl-CoA in the cytosol. 3alpha,7alpha,12alpha,24-tetrahydroxy-5beta-cholestanoyl-CoA:NAD+ oxidoreductase (EC 1.1.1.35), encoded by QQR26030_1.
- NAD + (Hydroxymethylphenyl)succinyl-CoA <=> H+ + NADH + Benzoylsuccinyl-CoA in the cytosol. (3S)-3-Hydroxyacyl-CoA:NAD+ oxidoreductase (EC 1.1.1.35), encoded by QQR26030_1. KEGG R05575; MetaNetX MNXR109693.
- H2O + cis-2-Methyl-5-isopropylhexa-2,5-dienoyl-CoA <=> 3-Hydroxy-2,6-dimethyl-5-methylene-heptanoyl-CoA in the cytosol. cis-2-Methyl-5-isopropylhexa-2,5-dienoyl-CoA hydro-lyase (EC 4.2.1.17), encoded by QQR26031_1. KEGG R06411; MetaNetX MNXR110228.
- H2O + trans-2-Methyl-5-isopropylhexa-2,5-dienoyl-CoA <=> 3-Hydroxy-2,6-dimethyl-5-methylene-heptanoyl-CoA in the cytosol. trans-2-Methyl-5-isopropylhexa-2,5-dienoyl-CoA hydro-lyase (EC 4.2.1.17), encoded by QQR26031_1. KEGG R06412; MetaNetX MNXR110229.
- H+ + NADH + 3-Oxoadipyl-CoA => NAD + (3S)-3-Hydroxyadipyl-CoA in the cytosol. (S)-3-hydroxyacyl-CoA:NAD+ oxidoreductase (EC 1.1.1.35), encoded by QQR26030_1. KEGG R06941; MetaNetX MNXR100555.
- H2O + 5-Carboxy-2-pentenoyl-CoA <=> H+ + (3S)-3-Hydroxyadipyl-CoA in the cytosol. (3S)-3-hydroxyacyl-CoA hydro-lyase (EC 4.2.1.17), encoded by QQR26031_1. MetaNetX MNXR110666.
- (S)-3-Hydroxyacyl-CoA <=> H2O + trans-2-Enoyl-CoA in the cytosol. (3S)-3-Hydroxyacyl-CoA hydro-lyase (EC 4.2.1.74), encoded by QQR26031_1. KEGG R02685; MetaNetX MNXR107667.
- (R)-3-Hydroxyacyl-CoA <=> H2O + cis-2,3-Dehydroacyl-CoA in the cytosol. (3R)-3-Hydroxyacyl-CoA hydro-lyase (EC 4.2.1.17), encoded by QQR26031_1. KEGG R03224; MetaNetX MNXR108030.
- 3-Hydroxy-OPC8-CoA <=> H2O + trans-2-Enoyl-OPC8-CoA in the cytosol. rxn07679 (EC 4.2.1.74), encoded by QQR26031_1. KEGG R07889; MetaNetX MNXR111472.
- 3-Hydroxy-OPC6-CoA <=> H2O + trans-2-Enoyl-OPC6-CoA in the cytosol. rxn07683 (EC 4.2.1.74), encoded by QQR26031_1. KEGG R07893; MetaNetX MNXR111476.
- 3-Hydroxy-OPC4-CoA <=> H2O + trans-2-Enoyl-OPC4-CoA in the cytosol. rxn07687 (EC 4.2.1.74), encoded by QQR26031_1. KEGG R07897; MetaNetX MNXR111480.
- H2O + (2E)-5-Methylhexa-2,4-dienoyl-CoA <=> 3-Hydroxy-5-methylhex-4-enoyl-CoA in the cytosol. 3-hydroxy-5-methylhex-4-enoyl-CoA hydro-lyase (EC 4.2.1.17), encoded by QQR26031_1. KEGG R08093; MetaNetX MNXR111672.
- NAD + 3-Hydroxy-5-methylhex-4-enoyl-CoA <=> H+ + NADH + 5-Methyl-3-oxo-4-hexenoyl-CoA in the cytosol. 3-hydroxy-5-methylhex-4-enoyl-CoA:NAD+ oxidoreductase (EC 1.1.1.35), encoded by QQR26030_1. KEGG R08094; MetaNetX MNXR111673.
- (S)-3-Hydroxyoctadecanoyl-CoA <=> H2O + (2E)-Octadecenoyl-CoA in the cytosol. 3-hydroxyacyl-CoA dehydratase (3-hydroxyoctadecanoyl-CoA) (EC 4.2.1.17), encoded by QQR26031_1.
- NAD + (S)-3-Hydroxyoctadecanoyl-CoA => H+ + NADH + 3-Oxostearoyl-CoA in the cytosol. 3-hydroxyacyl-CoA dehydrogenase (3-oxooctadecanoyl-CoA) (EC 1.1.1.35), encoded by QQR26030_1.
- CoA + 3-Oxostearoyl-CoA => H+ + Acetyl-CoA + Palmitoyl-CoA in the cytosol. 3-ketoacyl-CoA thiolase (EC 2.3.1.9, 2.3.1.16), encoded by QQR26025_1 or QQR26026_1.
- O2 + Palmitoyl-CoA => H2O2 + (2E)-Hexadecenoyl-CoA in the cytosol. acyl-CoA oxidase (hexadecanoyl-CoA), peroxisomal (EC 1.3.3.6), encoded by QQR25552_1.
- H+ + O2 + strcoa => H2O2 + (2E)-Octadecenoyl-CoA in the cytosol. acyl-CoA oxidase (octadecanoyl-CoA), peroxisomal (EC 1.3.3.6), encoded by QQR25552_1.
- O2 + Myristoyl-CoA => H2O2 + (2E)-Tetradecenoyl-CoA in the cytosol. acyl-CoA oxidase (EC 1.3.3.6), encoded by QQR25552_1.
- O2 + Lauroyl-CoA => H2O2 + (2E)-Dodecenoyl-CoA in the cytosol. acyl-CoA oxidase (dodecanoyl-CoA), peroxisomal (EC 1.3.3.6), encoded by QQR25552_1.
- O2 + Decanoyl-CoA => H2O2 + (2E)-Decenoyl-CoA in the cytosol. acyl-CoA oxidase (decanoyl-CoA), peroxisomal (EC 1.3.3.6), encoded by QQR25552_1.
- H2O + H+ + Methacrylyl-CoA <=> 3-Hydroxyisobutyryl-CoA in the cytosol. Enoyl-CoA hydratase (EC 4.2.1.17), encoded by QQR26031_1.
- NAD + (2R)-3-hydroxy-2-methylpropanoate <=> H+ + NADH + (2S)-2-methyl-3-oxopropanoate in the cytosol. 3-Hydroxy-2-methylpropanoate:NAD+ oxidoreductase (EC 1.1.1.35), encoded by QQR26030_1.